Metabolic pathways - Celeribacter marinus (part 1 of 7)
KEGG pathway cmar01100
Organism: Celeribacter marinus (Prokaryotes > Bacteria > Alphaproteobacteria > Celeribacter)
Projected from a reference pathway through KEGG orthologs, so not all of it need apply to this organism.
Class: Pathway map

[Fatty acid biosynthesis, elongation (module M00083, complete in this genome)]
1. Acetyl-[acyl-carrier protein] + Malonyl-[acyl-carrier protein] <=> Acetoacetyl-[acp]. Acetyl-[acyl-carrier protein] + Malonyl-[acyl-carrier protein] <=> Acetoacetyl-[acp] + CO2 + Acyl-carrier protein (R04355, EC 2.3.1.179, 2.3.1.41). Catalysed by 3-oxoacyl-[acyl-carrier-protein] synthase I: IMCC12053_1427; 3-oxoacyl-[acyl-carrier-protein] synthase II: IMCC12053_2124.
2. Acetoacetyl-[acp] <=> (3R)-3-Hydroxybutanoyl-[acyl-carrier protein]. (3R)-3-Hydroxybutanoyl-[acyl-carrier protein] + NADP+ <=> Acetoacetyl-[acp] + NADPH + H+ (R04533, EC 1.1.1.100). Catalysed by 3-oxoacyl-[acyl-carrier protein] reductase: IMCC12053_1012, IMCC12053_2126, IMCC12053_2409, IMCC12053_332.
3. (3R)-3-Hydroxybutanoyl-[acyl-carrier protein] <=> But-2-enoyl-[acyl-carrier protein]. (3R)-3-Hydroxybutanoyl-[acyl-carrier protein] <=> But-2-enoyl-[acyl-carrier protein] + H2O (R04428, EC 4.2.1.59). Catalysed by 3-hydroxyacyl-[acyl-carrier protein] dehydratase / trans-2-decenoyl-[acyl-carrier protein] isomerase: IMCC12053_1425; 3-hydroxyacyl-[acyl-carrier-protein] dehydratase: IMCC12053_505.
4. But-2-enoyl-[acyl-carrier protein] <=> Butyryl-[acp]. Butyryl-[acp] + NAD+ <=> But-2-enoyl-[acyl-carrier protein] + NADH + H+ (R04429, EC 1.3.1.9). Catalysed by enoyl-[acyl-carrier protein] reductase I: IMCC12053_1429, IMCC12053_2144. Alternatively: Butyryl-[acp] + NADP+ <=> But-2-enoyl-[acyl-carrier protein] + NADPH + H+ (R04430, EC 1.3.1.10). Catalysed by enoyl-[acyl-carrier protein] reductase I: IMCC12053_1429, IMCC12053_2144.
5. Butyryl-[acp] + Malonyl-[acyl-carrier protein] <=> 3-Oxohexanoyl-[acp]. Butyryl-[acp] + Malonyl-[acyl-carrier protein] <=> 3-Oxohexanoyl-[acp] + CO2 + Acyl-carrier protein (R04952, EC 2.3.1.179, 2.3.1.41). Catalysed by 3-oxoacyl-[acyl-carrier-protein] synthase I: IMCC12053_1427; 3-oxoacyl-[acyl-carrier-protein] synthase II: IMCC12053_2124.
6. 3-Oxohexanoyl-[acp] <=> (3R)-3-Hydroxyhexanoyl-[acyl-carrier protein]. (3R)-3-Hydroxyhexanoyl-[acyl-carrier protein] + NADP+ <=> 3-Oxohexanoyl-[acp] + NADPH + H+ (R04953, EC 1.1.1.100). Catalysed by 3-oxoacyl-[acyl-carrier protein] reductase: IMCC12053_1012, IMCC12053_2126, IMCC12053_2409, IMCC12053_332.
7. (3R)-3-Hydroxyhexanoyl-[acyl-carrier protein] <=> trans-Hex-2-enoyl-[acp]. (3R)-3-Hydroxyhexanoyl-[acyl-carrier protein] <=> trans-Hex-2-enoyl-[acp] + H2O (R04954, EC 4.2.1.59). Catalysed by 3-hydroxyacyl-[acyl-carrier protein] dehydratase / trans-2-decenoyl-[acyl-carrier protein] isomerase: IMCC12053_1425; 3-hydroxyacyl-[acyl-carrier-protein] dehydratase: IMCC12053_505.
8. trans-Hex-2-enoyl-[acp] <=> Hexanoyl-[acp]. Hexanoyl-[acp] + NAD+ <=> trans-Hex-2-enoyl-[acp] + NADH + H+ (R04955, EC 1.3.1.9). Catalysed by enoyl-[acyl-carrier protein] reductase I: IMCC12053_1429, IMCC12053_2144. Alternatively: Hexanoyl-[acp] + NADP+ <=> trans-Hex-2-enoyl-[acp] + NADPH + H+ (R04956, EC 1.3.1.10). Catalysed by enoyl-[acyl-carrier protein] reductase I: IMCC12053_1429, IMCC12053_2144.
9. Hexanoyl-[acp] + Malonyl-[acyl-carrier protein] <=> 3-Oxooctanoyl-[acp]. Hexanoyl-[acp] + Malonyl-[acyl-carrier protein] <=> 3-Oxooctanoyl-[acp] + CO2 + Acyl-carrier protein (R04957, EC 2.3.1.179, 2.3.1.41). Catalysed by 3-oxoacyl-[acyl-carrier-protein] synthase I: IMCC12053_1427; 3-oxoacyl-[acyl-carrier-protein] synthase II: IMCC12053_2124.
10. 3-Oxooctanoyl-[acp] <=> (3R)-3-Hydroxyoctanoyl-[acyl-carrier protein]. (3R)-3-Hydroxyoctanoyl-[acyl-carrier protein] + NADP+ <=> 3-Oxooctanoyl-[acp] + NADPH + H+ (R04536, EC 1.1.1.100). Catalysed by 3-oxoacyl-[acyl-carrier protein] reductase: IMCC12053_1012, IMCC12053_2126, IMCC12053_2409, IMCC12053_332.
11. (3R)-3-Hydroxyoctanoyl-[acyl-carrier protein] <=> trans-Oct-2-enoyl-[acp]. (3R)-3-Hydroxyoctanoyl-[acyl-carrier protein] <=> trans-Oct-2-enoyl-[acp] + H2O (R04537, EC 4.2.1.59). Catalysed by 3-hydroxyacyl-[acyl-carrier protein] dehydratase / trans-2-decenoyl-[acyl-carrier protein] isomerase: IMCC12053_1425; 3-hydroxyacyl-[acyl-carrier-protein] dehydratase: IMCC12053_505.
12. trans-Oct-2-enoyl-[acp] <=> Octanoyl-[acp]. Octanoyl-[acp] + NAD+ <=> trans-Oct-2-enoyl-[acp] + NADH + H+ (R04958, EC 1.3.1.9). Catalysed by enoyl-[acyl-carrier protein] reductase I: IMCC12053_1429, IMCC12053_2144. Alternatively: Octanoyl-[acp] + NADP+ <=> trans-Oct-2-enoyl-[acp] + NADPH + H+ (R04959, EC 1.3.1.10). Catalysed by enoyl-[acyl-carrier protein] reductase I: IMCC12053_1429, IMCC12053_2144.
13. Octanoyl-[acp] + Malonyl-[acyl-carrier protein] <=> 3-Oxodecanoyl-[acp]. Octanoyl-[acp] + Malonyl-[acyl-carrier protein] <=> 3-Oxodecanoyl-[acp] + CO2 + Acyl-carrier protein (R04960, EC 2.3.1.179, 2.3.1.41). Catalysed by 3-oxoacyl-[acyl-carrier-protein] synthase I: IMCC12053_1427; 3-oxoacyl-[acyl-carrier-protein] synthase II: IMCC12053_2124.
14. 3-Oxodecanoyl-[acp] <=> (3R)-3-Hydroxydecanoyl-[acyl-carrier protein]. (3R)-3-Hydroxydecanoyl-[acyl-carrier protein] + NADP+ <=> 3-Oxodecanoyl-[acp] + NADPH (R04534, EC 1.1.1.100). Catalysed by 3-oxoacyl-[acyl-carrier protein] reductase: IMCC12053_1012, IMCC12053_2126, IMCC12053_2409, IMCC12053_332.
15. (3R)-3-Hydroxydecanoyl-[acyl-carrier protein] <=> trans-Dec-2-enoyl-[acp]. (3R)-3-Hydroxydecanoyl-[acyl-carrier protein] <=> trans-Dec-2-enoyl-[acp] + H2O (R04535, EC 4.2.1.59). Catalysed by 3-hydroxyacyl-[acyl-carrier protein] dehydratase / trans-2-decenoyl-[acyl-carrier protein] isomerase: IMCC12053_1425; 3-hydroxyacyl-[acyl-carrier-protein] dehydratase: IMCC12053_505.
16. trans-Dec-2-enoyl-[acp] <=> Decanoyl-[acp]. Decanoyl-[acp] + NAD+ <=> trans-Dec-2-enoyl-[acp] + NADH + H+ (R04961, EC 1.3.1.9). Catalysed by enoyl-[acyl-carrier protein] reductase I: IMCC12053_1429, IMCC12053_2144. Alternatively: Decanoyl-[acp] + NADP+ <=> trans-Dec-2-enoyl-[acp] + NADPH + H+ (R04962, EC 1.3.1.10). Catalysed by enoyl-[acyl-carrier protein] reductase I: IMCC12053_1429, IMCC12053_2144.
17. Decanoyl-[acp] + Malonyl-[acyl-carrier protein] <=> 3-Oxododecanoyl-[acp]. Decanoyl-[acp] + Malonyl-[acyl-carrier protein] <=> 3-Oxododecanoyl-[acp] + CO2 + Acyl-carrier protein (R04963, EC 2.3.1.179, 2.3.1.41). Catalysed by 3-oxoacyl-[acyl-carrier-protein] synthase I: IMCC12053_1427; 3-oxoacyl-[acyl-carrier-protein] synthase II: IMCC12053_2124.
18. 3-Oxododecanoyl-[acp] <=> (3R)-3-Hydroxydodecanoyl-[acyl-carrier protein]. (3R)-3-Hydroxydodecanoyl-[acyl-carrier protein] + NADP+ <=> 3-Oxododecanoyl-[acp] + NADPH + H+ (R04964, EC 1.1.1.100). Catalysed by 3-oxoacyl-[acyl-carrier protein] reductase: IMCC12053_1012, IMCC12053_2126, IMCC12053_2409, IMCC12053_332.
19. (3R)-3-Hydroxydodecanoyl-[acyl-carrier protein] <=> trans-Dodec-2-enoyl-[acp]. (3R)-3-Hydroxydodecanoyl-[acyl-carrier protein] <=> trans-Dodec-2-enoyl-[acp] + H2O (R04965, EC 4.2.1.59). Catalysed by 3-hydroxyacyl-[acyl-carrier protein] dehydratase / trans-2-decenoyl-[acyl-carrier protein] isomerase: IMCC12053_1425; 3-hydroxyacyl-[acyl-carrier-protein] dehydratase: IMCC12053_505.
20. trans-Dodec-2-enoyl-[acp] <=> Dodecanoyl-[acyl-carrier protein]. Dodecanoyl-[acyl-carrier protein] + NAD+ <=> trans-Dodec-2-enoyl-[acp] + NADH + H+ (R04724, EC 1.3.1.9). Catalysed by enoyl-[acyl-carrier protein] reductase I: IMCC12053_1429, IMCC12053_2144. Alternatively: Dodecanoyl-[acyl-carrier protein] + NADP+ <=> trans-Dodec-2-enoyl-[acp] + NADPH + H+ (R04725, EC 1.3.1.10). Catalysed by enoyl-[acyl-carrier protein] reductase I: IMCC12053_1429, IMCC12053_2144.
21. Dodecanoyl-[acyl-carrier protein] + Malonyl-[acyl-carrier protein] <=> 3-Oxotetradecanoyl-[acp]. Dodecanoyl-[acyl-carrier protein] + Malonyl-[acyl-carrier protein] <=> 3-Oxotetradecanoyl-[acp] + CO2 + Acyl-carrier protein (R04726, EC 2.3.1.179, 2.3.1.41). Catalysed by 3-oxoacyl-[acyl-carrier-protein] synthase I: IMCC12053_1427; 3-oxoacyl-[acyl-carrier-protein] synthase II: IMCC12053_2124.
22. 3-Oxotetradecanoyl-[acp] <=> (3R)-3-Hydroxytetradecanoyl-[acyl-carrier protein]. (3R)-3-Hydroxytetradecanoyl-[acyl-carrier protein] + NADP+ <=> 3-Oxotetradecanoyl-[acp] + NADPH + H+ (R04566, EC 1.1.1.100). Catalysed by 3-oxoacyl-[acyl-carrier protein] reductase: IMCC12053_1012, IMCC12053_2126, IMCC12053_2409, IMCC12053_332.
23. (3R)-3-Hydroxytetradecanoyl-[acyl-carrier protein] <=> trans-Tetradec-2-enoyl-[acp]. (3R)-3-Hydroxytetradecanoyl-[acyl-carrier protein] <=> trans-Tetradec-2-enoyl-[acp] + H2O (R04568, EC 4.2.1.59). Catalysed by 3-hydroxyacyl-[acyl-carrier protein] dehydratase / trans-2-decenoyl-[acyl-carrier protein] isomerase: IMCC12053_1425; 3-hydroxyacyl-[acyl-carrier-protein] dehydratase: IMCC12053_505.
24. trans-Tetradec-2-enoyl-[acp] <=> Tetradecanoyl-[acp]. Tetradecanoyl-[acp] + NAD+ <=> trans-Tetradec-2-enoyl-[acp] + NADH + H+ (R04966, EC 1.3.1.9). Catalysed by enoyl-[acyl-carrier protein] reductase I: IMCC12053_1429, IMCC12053_2144. Alternatively: Tetradecanoyl-[acp] + NADP+ <=> trans-Tetradec-2-enoyl-[acp] + NADPH + H+ (R04967, EC 1.3.1.10). Catalysed by enoyl-[acyl-carrier protein] reductase I: IMCC12053_1429, IMCC12053_2144.
25. Tetradecanoyl-[acp] + Malonyl-[acyl-carrier protein] <=> 3-Oxohexadecanoyl-[acp]. Tetradecanoyl-[acp] + Malonyl-[acyl-carrier protein] <=> 3-Oxohexadecanoyl-[acp] + CO2 + Acyl-carrier protein (R04968, EC 2.3.1.179, 2.3.1.41). Catalysed by 3-oxoacyl-[acyl-carrier-protein] synthase I: IMCC12053_1427; 3-oxoacyl-[acyl-carrier-protein] synthase II: IMCC12053_2124.
26. 3-Oxohexadecanoyl-[acp] <=> (3R)-3-Hydroxypalmitoyl-[acyl-carrier protein]. (3R)-3-Hydroxypalmitoyl-[acyl-carrier protein] + NADP+ <=> 3-Oxohexadecanoyl-[acp] + NADPH + H+ (R04543, EC 1.1.1.100). Catalysed by 3-oxoacyl-[acyl-carrier protein] reductase: IMCC12053_1012, IMCC12053_2126, IMCC12053_2409, IMCC12053_332.
27. (3R)-3-Hydroxypalmitoyl-[acyl-carrier protein] <=> trans-Hexadec-2-enoyl-[acp]. (3R)-3-Hydroxypalmitoyl-[acyl-carrier protein] <=> trans-Hexadec-2-enoyl-[acp] + H2O (R04544, EC 4.2.1.59). Catalysed by 3-hydroxyacyl-[acyl-carrier protein] dehydratase / trans-2-decenoyl-[acyl-carrier protein] isomerase: IMCC12053_1425; 3-hydroxyacyl-[acyl-carrier-protein] dehydratase: IMCC12053_505.
28. trans-Hexadec-2-enoyl-[acp] <=> Hexadecanoyl-[acp]. Hexadecanoyl-[acp] + NAD+ <=> trans-Hexadec-2-enoyl-[acp] + NADH + H+ (R04969, EC 1.3.1.9). Catalysed by enoyl-[acyl-carrier protein] reductase I: IMCC12053_1429, IMCC12053_2144. Alternatively: Hexadecanoyl-[acp] + NADP+ <=> trans-Hexadec-2-enoyl-[acp] + NADPH + H+ (R04970, EC 1.3.1.10). Catalysed by enoyl-[acyl-carrier protein] reductase I: IMCC12053_1429, IMCC12053_2144.

[Ethylmalonyl pathway (module M00373, complete in this genome)]
1. Acetyl-CoA <=> Acetoacetyl-CoA. 2 Acetyl-CoA <=> CoA + Acetoacetyl-CoA (R00238, EC 2.3.1.9). Catalysed by acetyl-CoA C-acetyltransferase: IMCC12053_1314, IMCC12053_2783.
2. Acetoacetyl-CoA <=> (R)-3-Hydroxybutanoyl-CoA. (R)-3-Hydroxybutanoyl-CoA + NADP+ <=> Acetoacetyl-CoA + NADPH + H+ (R01977, EC 1.1.1.36). Catalysed by acetoacetyl-CoA reductase: IMCC12053_1315.
3. (R)-3-Hydroxybutanoyl-CoA <=> Crotonoyl-CoA. (R)-3-Hydroxybutanoyl-CoA <=> Crotonoyl-CoA + H2O (R03027, EC 4.2.1.55). Catalysed by 3-hydroxybutyryl-CoA dehydratase: IMCC12053_1126.
4. Crotonoyl-CoA <=> (2S)-Ethylmalonyl-CoA. (2S)-Ethylmalonyl-CoA + NADP+ <=> Crotonoyl-CoA + CO2 + NADPH + H+ (R09291, EC 1.3.1.85). Catalysed by crotonyl-CoA carboxylase/reductase: IMCC12053_3007.
5. (2S)-Ethylmalonyl-CoA <=> (2R)-Ethylmalonyl-CoA (R09979, EC 5.1.99.1). Catalysed by methylmalonyl-CoA/ethylmalonyl-CoA epimerase: IMCC12053_1089.
6. (2R)-Ethylmalonyl-CoA <=> (2S)-Methylsuccinyl-CoA (R09292, EC 5.4.99.63). Catalysed by ethylmalonyl-CoA mutase: IMCC12053_3008.
7. (2S)-Methylsuccinyl-CoA <=> 2-Methylfumaryl-CoA. (2S)-Methylsuccinyl-CoA + Electron-transferring flavoprotein <=> 2-Methylfumaryl-CoA + Reduced electron-transferring flavoprotein (R09293, EC 1.3.8.12). Catalysed by (2S)-methylsuccinyl-CoA dehydrogenase: IMCC12053_1518.
8. 2-Methylfumaryl-CoA <=> L-erythro-3-Methylmalyl-CoA. L-erythro-3-Methylmalyl-CoA <=> 2-Methylfumaryl-CoA + H2O (R05076, EC 4.2.1.148). Catalysed by 2-methylfumaryl-CoA hydratase: IMCC12053_3017.
9. L-erythro-3-Methylmalyl-CoA <=> Propanoyl-CoA + Glyoxylate. Propanoyl-CoA + Glyoxylate <=> L-erythro-3-Methylmalyl-CoA (R00934, EC 4.1.3.24). Catalysed by malyl-CoA/(S)-citramalyl-CoA lyase: IMCC12053_1300.
10. Glyoxylate <=> L-Malyl-CoA. L-Malyl-CoA <=> Acetyl-CoA + Glyoxylate (R00473, EC 4.1.3.24). Catalysed by malyl-CoA/(S)-citramalyl-CoA lyase: IMCC12053_1300.
11. L-Malyl-CoA <=> (S)-Malate. L-Malyl-CoA + H2O <=> (S)-Malate + CoA (R10612, EC 3.1.2.30). Catalysed by (3S)-malyl-CoA thioesterase: IMCC12053_3020.
12. From the product of step 9: Propanoyl-CoA <=> (S)-Methylmalonyl-CoA. ATP + Propanoyl-CoA + HCO3- <=> ADP + Orthophosphate + (S)-Methylmalonyl-CoA (R01859, EC 6.4.1.3). Catalysed by propionyl-CoA carboxylase alpha subunit: IMCC12053_947; propionyl-CoA carboxylase beta subunit: IMCC12053_953.
13. (S)-Methylmalonyl-CoA <=> (R)-Methylmalonyl-CoA. (R)-Methylmalonyl-CoA <=> (S)-Methylmalonyl-CoA (R02765, EC 5.1.99.1). Catalysed by methylmalonyl-CoA/ethylmalonyl-CoA epimerase: IMCC12053_1089.
14. (R)-Methylmalonyl-CoA <=> Succinyl-CoA (R00833, EC 5.4.99.2). Catalysed by methylmalonyl-CoA mutase: IMCC12053_945.

[Valine/isoleucine biosynthesis, pyruvate => valine / 2-oxobutanoate => isoleucine (module M00019, complete in this genome)]
1. Pyruvate <=> (S)-2-Acetolactate. (S)-2-Acetolactate + CO2 <=> 2 Pyruvate (R00226, EC 2.2.1.6). Catalysed by acetolactate synthase I/II/III large subunit: IMCC12053_2300, IMCC12053_263; acetolactate synthase I/III small subunit: IMCC12053_2301.
2. (S)-2-Acetolactate <=> 3-Hydroxy-3-methyl-2-oxobutanoic acid (R05071, EC 1.1.1.86). Catalysed by ketol-acid reductoisomerase: IMCC12053_2460.
3. 3-Hydroxy-3-methyl-2-oxobutanoic acid => (R)-2,3-Dihydroxy-3-methylbutanoate. (R)-2,3-Dihydroxy-3-methylbutanoate + NADP+ <=> 3-Hydroxy-3-methyl-2-oxobutanoic acid + NADPH + H+ (R04440, EC 1.1.1.86). Catalysed by ketol-acid reductoisomerase: IMCC12053_2460.
- Alternative to steps 2-3: (S)-2-Acetolactate => (R)-2,3-Dihydroxy-3-methylbutanoate. (R)-2,3-Dihydroxy-3-methylbutanoate + NADP+ <=> (S)-2-Acetolactate + NADPH + H+ (R04439, EC 1.1.1.86). Catalysed by ketol-acid reductoisomerase: IMCC12053_2460.
4. (R)-2,3-Dihydroxy-3-methylbutanoate <=> 3-Methyl-2-oxobutanoic acid. (R)-2,3-Dihydroxy-3-methylbutanoate <=> 3-Methyl-2-oxobutanoic acid + H2O (R04441, EC 4.2.1.9). Catalysed by dihydroxy-acid dehydratase: IMCC12053_1869.
5. 3-Methyl-2-oxobutanoic acid <=> L-Valine. L-Valine + 2-Oxoglutarate <=> 3-Methyl-2-oxobutanoic acid + L-Glutamate (R01214, EC 2.6.1.42). Catalysed by branched-chain amino acid aminotransferase: IMCC12053_1849.
6. New starting compound: 2-Oxobutanoate <=> (S)-2-Aceto-2-hydroxybutanoate. Pyruvate + 2-Oxobutanoate <=> (S)-2-Aceto-2-hydroxybutanoate + CO2 (R08648, EC 2.2.1.6). Catalysed by acetolactate synthase I/II/III large subunit: IMCC12053_2300, IMCC12053_263; acetolactate synthase I/III small subunit: IMCC12053_2301.
7. (S)-2-Aceto-2-hydroxybutanoate <=> (R)-3-Hydroxy-3-methyl-2-oxopentanoate (R05069, EC 1.1.1.86). Catalysed by ketol-acid reductoisomerase: IMCC12053_2460.
8. (R)-3-Hydroxy-3-methyl-2-oxopentanoate => (R)-2,3-Dihydroxy-3-methylpentanoate. (R)-2,3-Dihydroxy-3-methylpentanoate + NADP+ <=> (R)-3-Hydroxy-3-methyl-2-oxopentanoate + NADPH + H+ (R05068, EC 1.1.1.86). Catalysed by ketol-acid reductoisomerase: IMCC12053_2460.
9. (R)-2,3-Dihydroxy-3-methylpentanoate <=> (S)-3-Methyl-2-oxopentanoic acid. (R)-2,3-Dihydroxy-3-methylpentanoate <=> (S)-3-Methyl-2-oxopentanoic acid + H2O (R05070, EC 4.2.1.9). Catalysed by dihydroxy-acid dehydratase: IMCC12053_1869.
10. (S)-3-Methyl-2-oxopentanoic acid <=> L-Isoleucine. L-Isoleucine + 2-Oxoglutarate <=> (S)-3-Methyl-2-oxopentanoic acid + L-Glutamate (R02199, EC 2.6.1.42). Catalysed by branched-chain amino acid aminotransferase: IMCC12053_1849.

[De novo purine biosynthesis, PRPP + glutamine => IMP (module M00048, complete in this genome)]
1. 5-Phospho-alpha-D-ribose 1-diphosphate + L-Glutamine <=> 5-Phosphoribosylamine. 5-Phosphoribosylamine + Diphosphate + L-Glutamate <=> L-Glutamine + 5-Phospho-alpha-D-ribose 1-diphosphate + H2O (R01072, EC 2.4.2.14). Catalysed by amidophosphoribosyltransferase: IMCC12053_2394.
2. 5-Phosphoribosylamine <=> 5'-Phosphoribosylglycinamide. ATP + 5-Phosphoribosylamine + Glycine <=> ADP + Orthophosphate + 5'-Phosphoribosylglycinamide (R04144, EC 6.3.4.13). Catalysed by phosphoribosylamine---glycine ligase: IMCC12053_2489.
3. 5'-Phosphoribosylglycinamide <=> 5'-Phosphoribosyl-N-formylglycinamide. 10-Formyltetrahydrofolate + 5'-Phosphoribosylglycinamide <=> Tetrahydrofolate + 5'-Phosphoribosyl-N-formylglycinamide (R04325, EC 2.1.2.2). Catalysed by phosphoribosylglycinamide formyltransferase 1: IMCC12053_365.
4. 5'-Phosphoribosyl-N-formylglycinamide <=> 2-(Formamido)-N1-(5'-phosphoribosyl)acetamidine. ATP + 5'-Phosphoribosyl-N-formylglycinamide + L-Glutamine + H2O <=> ADP + Orthophosphate + 2-(Formamido)-N1-(5'-phosphoribosyl)acetamidine + L-Glutamate (R04463, EC 6.3.5.3). Catalysed by phosphoribosylformylglycinamidine synthase subunit PurS: IMCC12053_2072; phosphoribosylformylglycinamidine synthase subunit PurQ / glutaminase: IMCC12053_2070; phosphoribosylformylglycinamidine synthase subunit PurL: IMCC12053_749.
5. 2-(Formamido)-N1-(5'-phosphoribosyl)acetamidine <=> Aminoimidazole ribotide. ATP + 2-(Formamido)-N1-(5'-phosphoribosyl)acetamidine <=> ADP + Orthophosphate + Aminoimidazole ribotide (R04208, EC 6.3.3.1). Catalysed by phosphoribosylformylglycinamidine cyclo-ligase: IMCC12053_366.
6. Aminoimidazole ribotide <=> 5-Carboxyamino-1-(5-phospho-D-ribosyl)imidazole. ATP + Aminoimidazole ribotide + HCO3- <=> ADP + Orthophosphate + 5-Carboxyamino-1-(5-phospho-D-ribosyl)imidazole (R07404, EC 6.3.4.18). Catalysed by 5-(carboxyamino)imidazole ribonucleotide synthase: IMCC12053_1117.
7. 5-Carboxyamino-1-(5-phospho-D-ribosyl)imidazole <=> 1-(5-Phospho-D-ribosyl)-5-amino-4-imidazolecarboxylate (R07405, EC 5.4.99.18). Catalysed by 5-(carboxyamino)imidazole ribonucleotide mutase: IMCC12053_1116.
8. 1-(5-Phospho-D-ribosyl)-5-amino-4-imidazolecarboxylate <=> 1-(5'-Phosphoribosyl)-5-amino-4-(N-succinocarboxamide)-imidazole. ATP + 1-(5-Phospho-D-ribosyl)-5-amino-4-imidazolecarboxylate + L-Aspartate <=> ADP + Orthophosphate + 1-(5'-Phosphoribosyl)-5-amino-4-(N-succinocarboxamide)-imidazole (R04591, EC 6.3.2.6). Catalysed by phosphoribosylaminoimidazole-succinocarboxamide synthase: IMCC12053_2073.
9. 1-(5'-Phosphoribosyl)-5-amino-4-(N-succinocarboxamide)-imidazole <=> 1-(5'-Phosphoribosyl)-5-amino-4-imidazolecarboxamide. 1-(5'-Phosphoribosyl)-5-amino-4-(N-succinocarboxamide)-imidazole <=> Fumarate + 1-(5'-Phosphoribosyl)-5-amino-4-imidazolecarboxamide (R04559, EC 4.3.2.2). Catalysed by adenylosuccinate lyase: IMCC12053_685.
10. 1-(5'-Phosphoribosyl)-5-amino-4-imidazolecarboxamide <=> 1-(5'-Phosphoribosyl)-5-formamido-4-imidazolecarboxamide. 10-Formyltetrahydrofolate + 1-(5'-Phosphoribosyl)-5-amino-4-imidazolecarboxamide <=> Tetrahydrofolate + 1-(5'-Phosphoribosyl)-5-formamido-4-imidazolecarboxamide (R04560, EC 2.1.2.3). Catalysed by phosphoribosylaminoimidazolecarboxamide formyltransferase / IMP cyclohydrolase: IMCC12053_1956.
11. 1-(5'-Phosphoribosyl)-5-formamido-4-imidazolecarboxamide <=> IMP. IMP + H2O <=> 1-(5'-Phosphoribosyl)-5-formamido-4-imidazolecarboxamide (R01127, EC 3.5.4.10). Catalysed by phosphoribosylaminoimidazolecarboxamide formyltransferase / IMP cyclohydrolase: IMCC12053_1956.

[Glycolysis (Embden-Meyerhof pathway), glucose => pyruvate (module M00001, complete in this genome)]
1. alpha-D-Glucose <=> alpha-D-Glucose 6-phosphate. ATP + alpha-D-Glucose <=> ADP + alpha-D-Glucose 6-phosphate (R01786, EC 2.7.1.2). Catalysed by glucokinase: IMCC12053_657.
2. alpha-D-Glucose 6-phosphate <=> D-Fructose 6-phosphate (R13199, EC 5.3.1.9). Catalysed by glucose-6-phosphate isomerase: IMCC12053_437.
3. D-Fructose 6-phosphate <=> D-Fructose 1,6-bisphosphate. ATP + D-Fructose 6-phosphate <=> ADP + D-Fructose 1,6-bisphosphate (R00756, EC 2.7.1.11). Catalysed by 6-phosphofructokinase 2: IMCC12053_2857.
4. D-Fructose 1,6-bisphosphate <=> Glycerone phosphate + D-Glyceraldehyde 3-phosphate (R01068, EC 4.1.2.13). Catalysed by fructose-bisphosphate aldolase, class I: IMCC12053_2099.
5. Glycerone phosphate <=> D-Glyceraldehyde 3-phosphate. D-Glyceraldehyde 3-phosphate <=> Glycerone phosphate (R01015, EC 5.3.1.1). Catalysed by triosephosphate isomerase (TIM): IMCC12053_2266.
6. D-Glyceraldehyde 3-phosphate <=> 3-Phospho-D-glyceroyl phosphate. D-Glyceraldehyde 3-phosphate + Orthophosphate + NAD+ <=> 3-Phospho-D-glyceroyl phosphate + NADH + H+ (R01061, EC 1.2.1.12). Catalysed by glyceraldehyde 3-phosphate dehydrogenase (phosphorylating): IMCC12053_757, IMCC12053_759.
7. 3-Phospho-D-glyceroyl phosphate <=> 3-Phospho-D-glycerate. ATP + 3-Phospho-D-glycerate <=> ADP + 3-Phospho-D-glyceroyl phosphate (R01512, EC 2.7.2.3). Catalysed by phosphoglycerate kinase: IMCC12053_2097.
8. 3-Phospho-D-glycerate <=> 2-Phospho-D-glycerate. 2-Phospho-D-glycerate <=> 3-Phospho-D-glycerate (R01518, EC 5.4.2.12). Catalysed by 2,3-bisphosphoglycerate-independent phosphoglycerate mutase: IMCC12053_1672.
9. 2-Phospho-D-glycerate <=> Phosphoenolpyruvate. 2-Phospho-D-glycerate <=> Phosphoenolpyruvate + H2O (R00658, EC 4.2.1.11). Catalysed by enolase 1/2/3: IMCC12053_2087.
10. Phosphoenolpyruvate <=> Pyruvate. ATP + Pyruvate <=> ADP + Phosphoenolpyruvate (R00200, EC 2.7.1.40). Catalysed by pyruvate kinase: IMCC12053_1293.

[Lysine biosynthesis, succinyl-DAP pathway, aspartate => lysine (module M00016, complete in this genome)]
1. L-Aspartate <=> 4-Phospho-L-aspartate. ATP + L-Aspartate <=> ADP + 4-Phospho-L-aspartate (R00480, EC 2.7.2.4). Catalysed by aspartate kinase: IMCC12053_2655.
2. 4-Phospho-L-aspartate <=> L-Aspartate 4-semialdehyde. L-Aspartate 4-semialdehyde + Orthophosphate + NADP+ <=> 4-Phospho-L-aspartate + NADPH + H+ (R02291, EC 1.2.1.11). Catalysed by aspartate-semialdehyde dehydrogenase: IMCC12053_1623.
3. L-Aspartate 4-semialdehyde <=> (2S,4S)-4-Hydroxy-2,3,4,5-tetrahydrodipicolinate. L-Aspartate 4-semialdehyde + Pyruvate <=> (2S,4S)-4-Hydroxy-2,3,4,5-tetrahydrodipicolinate + H2O (R10147, EC 4.3.3.7). Catalysed by 4-hydroxy-tetrahydrodipicolinate synthase: IMCC12053_1381, IMCC12053_1573.
4. (2S,4S)-4-Hydroxy-2,3,4,5-tetrahydrodipicolinate <=> 2,3,4,5-Tetrahydrodipicolinate. 2,3,4,5-Tetrahydrodipicolinate + NAD+ + H2O <=> (2S,4S)-4-Hydroxy-2,3,4,5-tetrahydrodipicolinate + NADH + H+ (R04198, EC 1.17.1.8). Catalysed by 4-hydroxy-tetrahydrodipicolinate reductase: IMCC12053_1951. Alternatively: 2,3,4,5-Tetrahydrodipicolinate + NADP+ + H2O <=> (2S,4S)-4-Hydroxy-2,3,4,5-tetrahydrodipicolinate + NADPH + H+ (R04199, EC 1.17.1.8). Catalysed by 4-hydroxy-tetrahydrodipicolinate reductase: IMCC12053_1951.
5. 2,3,4,5-Tetrahydrodipicolinate <=> N-Succinyl-2-L-amino-6-oxoheptanedioate. Succinyl-CoA + 2,3,4,5-Tetrahydrodipicolinate + H2O <=> CoA + N-Succinyl-2-L-amino-6-oxoheptanedioate (R04365, EC 2.3.1.117). Catalysed by 2,3,4,5-tetrahydropyridine-2,6-dicarboxylate N-succinyltransferase: IMCC12053_1662.
6. N-Succinyl-2-L-amino-6-oxoheptanedioate <=> N-Succinyl-LL-2,6-diaminoheptanedioate. N-Succinyl-LL-2,6-diaminoheptanedioate + 2-Oxoglutarate <=> N-Succinyl-2-L-amino-6-oxoheptanedioate + L-Glutamate (R04475, EC 2.6.1.17). Catalysed by acetylornithine/N-succinyldiaminopimelate aminotransferase: IMCC12053_1066.
7. N-Succinyl-LL-2,6-diaminoheptanedioate <=> LL-2,6-Diaminoheptanedioate. N-Succinyl-LL-2,6-diaminoheptanedioate + H2O <=> Succinate + LL-2,6-Diaminoheptanedioate (R02734, EC 3.5.1.18). Catalysed by succinyl-diaminopimelate desuccinylase: IMCC12053_1664.
8. LL-2,6-Diaminoheptanedioate <=> meso-2,6-Diaminoheptanedioate (R02735, EC 5.1.1.7). Catalysed by diaminopimelate epimerase: IMCC12053_1868.
9. meso-2,6-Diaminoheptanedioate <=> L-Lysine. meso-2,6-Diaminoheptanedioate <=> L-Lysine + CO2 (R00451, EC 4.1.1.20). Catalysed by diaminopimelate decarboxylase: IMCC12053_1308.

[Cobalamin biosynthesis, cobyrinate a,c-diamide => cobalamin (module M00122, complete in this genome)]
1. Cob(II)yrinate a,c diamide <=> Adenosyl cobyrinate a,c diamide. 2 ATP + 2 Cob(II)yrinate a,c diamide + [Reduced NADPH---hemoprotein reductase] <=> 2 Triphosphate + 2 Adenosyl cobyrinate a,c diamide + [Oxidized NADPH---hemoprotein reductase] (R12184, EC 2.5.1.17). Catalysed by cob(I)alamin adenosyltransferase: IMCC12053_1504; cob(I)alamin adenosyltransferase: IMCC12053_1568.
2. Adenosyl cobyrinate a,c diamide <=> Adenosyl cobyrinate hexaamide. Adenosyl cobyrinate a,c diamide + 4 L-Glutamine + 4 ATP + 4 H2O <=> Adenosyl cobyrinate hexaamide + 4 L-Glutamate + 4 Orthophosphate + 4 ADP (R05225, EC 6.3.5.10). Catalysed by adenosylcobyric acid synthase: IMCC12053_2568.
3. Adenosyl cobyrinate hexaamide <=> Adenosyl cobinamide. ATP + Adenosyl cobyrinate hexaamide + (R)-1-Aminopropan-2-ol <=> ADP + Orthophosphate + Adenosyl cobinamide (R07302, EC 6.3.1.10). Catalysed by cobalamin biosynthesis protein CobC: IMCC12053_1554; adenosylcobinamide-phosphate synthase: IMCC12053_1555.
4. Adenosyl cobinamide <=> Adenosyl cobinamide phosphate. Adenosyl cobinamide + ATP <=> Adenosyl cobinamide phosphate + ADP (R05221, EC 2.7.1.156). Catalysed by adenosylcobinamide kinase / adenosylcobinamide-phosphate guanylyltransferase: IMCC12053_2982. Alternatively: Adenosyl cobinamide + GTP <=> Adenosyl cobinamide phosphate + GDP (R06558, EC 2.7.1.156). Catalysed by adenosylcobinamide kinase / adenosylcobinamide-phosphate guanylyltransferase: IMCC12053_2982.
- Alternative to steps 3-4: Adenosyl cobyrinate hexaamide <=> Adenosyl cobinamide phosphate. Adenosyl cobyrinate hexaamide + D-1-Aminopropan-2-ol O-phosphate + ATP <=> Adenosyl cobinamide phosphate + ADP + Orthophosphate (R06529, EC 6.3.1.10). Catalysed by cobalamin biosynthesis protein CobC: IMCC12053_1554; adenosylcobinamide-phosphate synthase: IMCC12053_1555.
5. Adenosyl cobinamide phosphate <=> Adenosine-GDP-cobinamide. Adenosyl cobinamide phosphate + GTP <=> Adenosine-GDP-cobinamide + Diphosphate (R05222, EC 2.7.7.62). Catalysed by adenosylcobinamide kinase / adenosylcobinamide-phosphate guanylyltransferase: IMCC12053_2982.
6. New starting compound: Dimethylbenzimidazole <=> N1-(5-Phospho-alpha-D-ribosyl)-5,6-dimethylbenzimidazole. Nicotinate D-ribonucleotide + Dimethylbenzimidazole <=> Nicotinate + N1-(5-Phospho-alpha-D-ribosyl)-5,6-dimethylbenzimidazole + H+ (R04148, EC 2.4.2.21). Catalysed by nicotinate-nucleotide--dimethylbenzimidazole phosphoribosyltransferase: IMCC12053_863.
7. N1-(5-Phospho-alpha-D-ribosyl)-5,6-dimethylbenzimidazole <=> alpha-Ribazole. N1-(5-Phospho-alpha-D-ribosyl)-5,6-dimethylbenzimidazole + H2O <=> alpha-Ribazole + Orthophosphate (R04594, EC 3.1.3.73). Catalysed by alpha-ribazole phosphatase: IMCC12053_2983.
8. Adenosine-GDP-cobinamide + alpha-Ribazole <=> Cobamide coenzyme. Cobamide coenzyme + GMP <=> Adenosine-GDP-cobinamide + alpha-Ribazole (R05223, EC 2.7.8.26). Catalysed by adenosylcobinamide-GDP ribazoletransferase: IMCC12053_864.

[Gluconeogenesis, oxaloacetate => fructose-6P (module M00003, complete in this genome)]
1. Oxaloacetate <=> Phosphoenolpyruvate. ATP + Oxaloacetate <=> ADP + Phosphoenolpyruvate + CO2 (R00341, EC 4.1.1.49). Catalysed by phosphoenolpyruvate carboxykinase (ATP): IMCC12053_1516.
2. Phosphoenolpyruvate <=> 2-Phospho-D-glycerate. Reaction R00658 (IMCC12053_2087), as in step 9 of module M00001.
3. 2-Phospho-D-glycerate <=> 3-Phospho-D-glycerate. Reaction R01518 (IMCC12053_1672), as in step 8 of module M00001.
4. 3-Phospho-D-glycerate <=> 3-Phospho-D-glyceroyl phosphate. Reaction R01512 (IMCC12053_2097), as in step 7 of module M00001.
5. 3-Phospho-D-glyceroyl phosphate <=> D-Glyceraldehyde 3-phosphate. Reaction R01061 (IMCC12053_757, IMCC12053_759), as in step 6 of module M00001.
6. D-Glyceraldehyde 3-phosphate <=> Glycerone phosphate. Reaction R01015 (IMCC12053_2266), as in step 5 of module M00001.
7. Glycerone phosphate + D-Glyceraldehyde 3-phosphate <=> D-Fructose 1,6-bisphosphate. Reaction R01068 (IMCC12053_2099), as in step 4 of module M00001.
8. D-Fructose 1,6-bisphosphate <=> D-Fructose 6-phosphate. D-Fructose 1,6-bisphosphate + H2O <=> D-Fructose 6-phosphate + Orthophosphate (R00762, EC 3.1.3.11). Catalysed by fructose-1,6-bisphosphatase II / sedoheptulose-1,7-bisphosphatase: IMCC12053_905.

[Benzoate degradation, benzoate => catechol / methylbenzoate => methylcatechol (module M00551, complete in this genome)]
1. Benzoate <=> (1R,6S)-1,6-Dihydroxycyclohexa-2,4-diene-1-carboxylate. Benzoate + NADH + H+ + Oxygen <=> (1R,6S)-1,6-Dihydroxycyclohexa-2,4-diene-1-carboxylate + NAD+ (R05621, EC 1.14.12.10). Catalysed by benzoate/toluate 1,2-dioxygenase subunit alpha: IMCC12053_2586; benzoate/toluate 1,2-dioxygenase subunit beta: IMCC12053_2585; benzoate/toluate 1,2-dioxygenase reductase component: IMCC12053_2584.
2. (1R,6S)-1,6-Dihydroxycyclohexa-2,4-diene-1-carboxylate <=> Catechol. (1R,6S)-1,6-Dihydroxycyclohexa-2,4-diene-1-carboxylate + NAD+ <=> Catechol + NADH + CO2 + H+ (R00813, EC 1.3.1.25). Catalysed by dihydroxycyclohexadiene carboxylate dehydrogenase: IMCC12053_2583.
3. New starting compound: Toluate <=> cis-1,2-Dihydroxy-4-methylcyclohexa-3,5-diene-1-carboxylate. Toluate + Oxygen + NADH + H+ <=> cis-1,2-Dihydroxy-4-methylcyclohexa-3,5-diene-1-carboxylate + NAD+ (R05290, EC 1.14.12.-). Catalysed by benzoate/toluate 1,2-dioxygenase subunit alpha: IMCC12053_2586; benzoate/toluate 1,2-dioxygenase subunit beta: IMCC12053_2585; benzoate/toluate 1,2-dioxygenase reductase component: IMCC12053_2584.
4. cis-1,2-Dihydroxy-4-methylcyclohexa-3,5-diene-1-carboxylate <=> 4-Methylcatechol. cis-1,2-Dihydroxy-4-methylcyclohexa-3,5-diene-1-carboxylate + NAD+ <=> 4-Methylcatechol + CO2 + NADH + H+ (R05292, EC 1.3.1.67). Catalysed by dihydroxycyclohexadiene carboxylate dehydrogenase: IMCC12053_2583.
5. New starting compound: o-Toluate <=> 1,2-Dihydroxy-6-methylcyclohexa-3,5-dienecarboxylate. o-Toluate + Oxygen + NADH + H+ <=> 1,2-Dihydroxy-6-methylcyclohexa-3,5-dienecarboxylate + NAD+ (R05428, EC 1.14.12.-). Catalysed by benzoate/toluate 1,2-dioxygenase subunit alpha: IMCC12053_2586; benzoate/toluate 1,2-dioxygenase subunit beta: IMCC12053_2585; benzoate/toluate 1,2-dioxygenase reductase component: IMCC12053_2584.
6. 1,2-Dihydroxy-6-methylcyclohexa-3,5-dienecarboxylate <=> 2,3-Dihydroxytoluene. 1,2-Dihydroxy-6-methylcyclohexa-3,5-dienecarboxylate + NAD+ <=> 2,3-Dihydroxytoluene + NADH + CO2 + H+ (R05314, EC 1.3.1.68). Catalysed by dihydroxycyclohexadiene carboxylate dehydrogenase: IMCC12053_2583.
7. New starting compound: m-Methylbenzoate <=> 1,6-Dihydroxy-5-methylcyclohexa-2,4-dienecarboxylate. m-Methylbenzoate + NADH + Oxygen + H+ <=> 1,6-Dihydroxy-5-methylcyclohexa-2,4-dienecarboxylate + NAD+ (R05665, EC 1.14.12.-). Catalysed by benzoate/toluate 1,2-dioxygenase subunit alpha: IMCC12053_2586; benzoate/toluate 1,2-dioxygenase subunit beta: IMCC12053_2585; benzoate/toluate 1,2-dioxygenase reductase component: IMCC12053_2584.
8. 1,6-Dihydroxy-5-methylcyclohexa-2,4-dienecarboxylate <=> 2,3-Dihydroxytoluene. 1,6-Dihydroxy-5-methylcyclohexa-2,4-dienecarboxylate + NAD+ <=> 2,3-Dihydroxytoluene + CO2 + NADH + H+ (R05309, EC 1.3.1.-). Catalysed by dihydroxycyclohexadiene carboxylate dehydrogenase: IMCC12053_2583.
